Phenylalanine metabolism in Cellulophaga baltica 18
Subsystem of KBase model GCF_000468615.2, a genome-scale metabolic model of Cellulophaga baltica 18. It holds 4 reactions and 5 genes.
The model file names no subsystems; reactions are grouped by the subsystem or pathway that their identifiers have in BiGG, VMH, KEGG or MetaCyc, so a group may be only a fragment of its pathway.

- L-Phenylalanine + H+ -> CO2 + Phenethylamine in the cytosol. L-phenylalanine carboxy-lyase (phenylethylamine-forming) (EC 4.1.1.28, 4.1.1.53), encoded by M666_RS10355.
- NAD + 4 H+ + (3S)-3-Hydroxyadipyl-CoA <-> NADH + 3-Oxoadipyl-CoA in the cytosol. (S)-3-hydroxyacyl-CoA:NAD+ oxidoreductase (EC 1.1.1.157, 1.1.1.35), encoded by M666_RS18275.
- 2-Oxoglutarate + L-Phenylalanine <-> L-Glutamate + Phenylpyruvate in the cytosol. L-Phenylalanine:2-oxoglutarate aminotransferase (EC 2.6.1.1, 2.6.1.5, 2.6.1.57), encoded by M666_RS08245 or hisC [M666_RS17150].
- O2 + Phenylpyruvate -> CO2 + 2-Hydroxyphenylacetate in the cytosol. Phenylpyruvate:oxygen oxidoreductase (hydroxylating,decarboxylating) (EC 1.13.11.27), encoded by hppD [M666_RS03725].